Benzoate degradation in Comamonas testosteroni CNB-2
Subsystem of AGORA 1.03 Comamonas testosteroni CNB-2, a genome-scale metabolic model of Comamonas testosteroni CNB-2. It holds 4 reactions and 6 genes.

- Muconolactone ⇌ 5-Oxo-4,5-dihydrofuran-2-acetate in the cytosol. 2-Oxo-2,5-dihydrofuran-5-acetate delta3-delat2-isomerase, encoded by g.2973.peg.4129.
- 2-Hydroxymuconate ⇌ 4-Oxalocrotonate in the cytosol. 4-oxalocrotonate tautomerase, encoded by g.2973.peg.669 or g.2973.peg.2068 or g.2973.peg.4837.
- Catechol + O2 → cis,cis-Muconate + H+ in the cytosol. catechol 1,2-dioxygenase (EC 1.13.11.1), encoded by g.2973.peg.4214 or g.2973.peg.4214.
- cis,cis-Muconate + H+ ⇌ mucolactone in the cytosol. muconate cycloisomerase (EC 5.5.1.1), encoded by g.2973.peg.4294.